One subsystem of 4_Group3_ENRICHMENT (AuReMe/MeneVal), a genome-scale metabolic model of an organism or community that the file does not name: 6 reactions and 9 genes.
The model file names no subsystems; reactions are grouped by the subsystem or pathway that their identifiers have in BiGG, VMH, KEGG or MetaCyc, so a group may be only a fragment of its pathway.

1. molybdate transport via ABC system
   molybdate [extracellular] + ATP [cytosol] + H2O [cytosol] => molybdate [cytosol] + phosphate [cytosol] + H+ [cytosol] + ADP [cytosol]
   Genes: c0842

2. GTP 8,9-lyase (cyclic pyranopterin monophosphate-forming)
   S-adenosyl-L-methionine + GTP + a reduced unknown two electron carrier => (8S)-3',8-cyclo-7,8-dihydroguanosine 5'-triphosphate + L-methionine + an oxidized unknown electron carrier + H+ + 5'-deoxyadenosine  (cytosol)
   Genes: c0862

3. Cnx5 (gene name)
   a reduced unknown two electron carrier + an [L-cysteine desulfurase]-S-sulfanyl-L-cysteine + a carboxy-adenylated => AMP + an oxidized unknown electron carrier + H+ + an [L-cysteine desulfurase]-L-cysteine + a thiocarboxylated  (cytosol)
   Genes: c0911

4. Cysteine desulfurase
   L-cysteine + an [L-cysteine desulfurase]-L-cysteine => L-alanine + an [L-cysteine desulfurase]-S-sulfanyl-L-cysteine  (cytosol)
   Genes: (c2075) or (c3056) or (c3381)

5. MPT synthase
   2 a thiocarboxylated + cyclic pyranopterin phosphate + H2O => 2 a small subunit of molybdopterin synthase + molybdopterin + 4 H+  (cytosol)
   Genes: (c0866) or (c0867)

6. ATP:molybdopterin adenylyltransferase
   molybdopterin + H+ + ATP => diphosphate + molybdopterin adenine dinucleotide  (cytosol)
   Genes: c0013

Subsystem: molybdenum cofactor biosynthesis